Nicotinate and nicotinamide metabolism in Ligilactobacillus aviarius
Subsystem of Lactobacillus aviarius strain UMNLAv97 (Tjmoutinho/Lactobacillus), a genome-scale metabolic model of Ligilactobacillus aviarius. It holds 7 reactions and 6 genes.
The model file names no subsystems; reactions are grouped by the subsystem or pathway that their identifiers have in BiGG, VMH, KEGG or MetaCyc, so a group may be only a fragment of its pathway.

reaction | equation | compartment | EC | gene rule | PMID
rxn01671_c: ATP:N-ribosylnicotinamide 5'-phosphotransferase | ATP + N-Ribosylnicotinamide ⇌ ADP + H+ + Nicotinamide ribonucleotide | cytosol | 2.7.1.22 | 1606__SBML_DOT@SBML_DOT__peg_._497 | -
rxn00105_c: ATP:nicotinamide-nucleotide adenylyltransferase | ATP + Nicotinamide ribonucleotide ⇌ NAD + PPi | cytosol | 2.7.7.1, 2.7.7.18 | 1606__SBML_DOT@SBML_DOT__peg_._402 | -
rxn00077_c: ATP:NAD+ 2'-phosphotransferase | ATP + NAD ⇌ NADP + ADP + H+ | cytosol | 2.7.1.23 | 1606__SBML_DOT@SBML_DOT__peg_._1265 | -
rxn02402_c: Nicotinate-nucleotide:pyrophosphate phosphoribosyltransferase (carboxylating) | H+ + PRPP + Quinolinate → CO2 + PPi + Nicotinate ribonucleotide | cytosol | 2.4.2.19 | 1606__SBML_DOT@SBML_DOT__peg_._575 | -
rxn02155_c: ATP:nicotinamide-nucleotide adenylyltransferase | ATP + Nicotinate ribonucleotide ⇌ PPi + Deamido-NAD | cytosol | 2.7.7.1, 2.7.7.18 | 1606__SBML_DOT@SBML_DOT__peg_._402 or 1606__SBML_DOT@SBML_DOT__peg_._402 | -
rxn00138_c: deamido-NAD+:ammonia ligase (AMP-forming) | ATP + NH3 + Deamido-NAD → NAD + PPi + AMP + 2 H+ | cytosol | 6.3.1.5, 6.3.5.1 | 1606__SBML_DOT@SBML_DOT__peg_._746 | -
rxn01265_c: Nicotinate D-ribonucleotide:diphosphate phosphoribosyltransferase | PPi + Nicotinate ribonucleotide ⇌ PRPP + Niacin | cytosol | 2.4.2.11 | 1606__SBML_DOT@SBML_DOT__peg_._745 | -

Genes: 1606__SBML_DOT@SBML_DOT__peg_._575, 1606__SBML_DOT@SBML_DOT__peg_._402, 1606__SBML_DOT@SBML_DOT__peg_._745, 1606__SBML_DOT@SBML_DOT__peg_._497, 1606__SBML_DOT@SBML_DOT__peg_._1265, 1606__SBML_DOT@SBML_DOT__peg_._746